Lysine biosynthesis in Lacticaseibacillus paracasei subsp. paracasei Lpp225
Subsystem of Lactobacillus paracasei subsp. paracasei Lpp225 (Tjmoutinho/Lactobacillus), a genome-scale metabolic model of Lacticaseibacillus paracasei subsp. paracasei Lpp225. It holds 8 reactions and 6 genes.
The model file names no subsystems; reactions are grouped by the subsystem or pathway that their identifiers have in BiGG, VMH, KEGG or MetaCyc, so a group may be only a fragment of its pathway.

1. Acetyl-L,L-diaminopimelate aminotransferase, EC 2.6.1.-
   2-Oxoglutarate + N-acetyl-LL-2,6-diaminopimelate <=> L-Glutamate + L-2-Acetamido-6-oxopimelate  (cytosol)
   Genes: 1256225_._3_._peg_._1676 or 1256225_._3_._peg_._2955

2. Acetyl-CoA:L-2,3,4,5-tetrahydrodipicolinate N2-acetyltransferase, EC 2.3.1.89
   H2O + Acetyl-CoA + tetrahydrodipicolinate <=> CoA + L-2-Acetamido-6-oxopimelate  (cytosol)
   Genes: 1256225_._3_._peg_._2758

3. N6-Acetyl-LL-2,6-diaminoheptanedioate amidohydrolase, EC 3.5.1.47
   H2O + N-acetyl-LL-2,6-diaminopimelate <=> Acetate + LL-2,6-Diaminopimelate  (cytosol)
   Genes: 1256225_._3_._peg_._2759

4. LL-2,6-Diaminoheptanedioate 2-epimerase, EC 5.1.1.7
   LL-2,6-Diaminopimelate <=> meso-2,6-Diaminopimelate  (cytosol)
   Genes: 1256225_._3_._peg_._2755

5. meso-2,6-diaminoheptanedioate carboxy-lyase (L-lysine-forming), EC 4.1.1.20
   H+ + meso-2,6-Diaminopimelate <=> CO2 + L-Lysine  (cytosol)
   Genes: 1256225_._3_._peg_._2757

6. UDP-N-acetylmuramoyl-L-alanyl-D-glutamate:(L)-meso-2,6-diaminoheptanedioate gamma-ligase (ADP-forming), EC 6.3.2.13
   ATP + meso-2,6-Diaminopimelate + UDP-N-acetylmuramoyl-L-alanyl-D-glutamate => ADP + Phosphate + H+ + UDP-N-acetylmuramoyl-L-alanyl-D-gamma-glutamyl-meso-2-6-diaminopimelate  (cytosol)

7. UDP-N-acetylmuramoyl-L-alanyl-D-glutamyl-meso-2,6-diaminoheptanedioate:D-alanyl-D-alanine ligase(ADP-forming), EC 6.3.2.10, 6.3.2.15
   ATP + Ala-Ala + UDP-N-acetylmuramoyl-L-alanyl-D-gamma-glutamyl-meso-2-6-diaminopimelate => ADP + Phosphate + H+ + UDP-N-acetylmuramoyl-L-alanyl-D-glutamyl-6-carboxy-L-lysyl-D-alanyl- D-alanine  (cytosol)

8. rxn03012, EC 3.5.99.-
   L-2-Amino-6-oxopimelate => H2O + H+ + tetrahydrodipicolinate  (cytosol)